One subsystem of SRR9274755.asm1 (Gibbons-Lab/2021_microbiome_course_data), a genome-scale metabolic model of an organism or community that the file does not name: 28 reactions and 33 genes.
The model file names no subsystems; reactions are grouped by the subsystem or pathway that their identifiers have in BiGG, VMH, KEGG or MetaCyc, so a group may be only a fragment of its pathway.

reaction | equation | compartment | EC | gene rule | PMID
Adenylosuccinate synthase | L-Aspartate + GTP + IMP -> N6-(1,2-Dicarboxyethyl)-AMP + GDP + 2 H+ + Phosphate | cytosol | 6.3.4.4 | k141_97_6 | -
Adenylsuccinate lyase | N6-(1,2-Dicarboxyethyl)-AMP <-> AMP + Fumarate | cytosol | 4.3.2.2 | k141_101_14 | -
Adenylosuccinate lyase | (S)-2-[5-Amino-1-(5-phospho-D-ribosyl)imidazole-4-carboxamido]succinate <-> 5-Amino-1-(5-Phospho-D-ribosyl)imidazole-4-carboxamide + Fumarate | cytosol | 4.3.2.2 | k141_101_14 | -
Phosphoribosylaminoimidazolecarboxamide formyltransferase | 10-Formyltetrahydrofolate + 5-Amino-1-(5-Phospho-D-ribosyl)imidazole-4-carboxamide <-> 5-Formamido-1-(5-phospho-D-ribosyl)imidazole-4-carboxamide + 5,6,7,8-Tetrahydrofolate | cytosol | 2.1.2.3 | k141_101_81 or k141_119_27 | -
IMP cyclohydrolase | H2O + IMP <-> 5-Formamido-1-(5-phospho-D-ribosyl)imidazole-4-carboxamide | cytosol | 2.1.2.3, 3.5.4.10 | k141_101_81 or k141_119_27 | -
Phosphoribosylglycinamide formyltransferase | 10-Formyltetrahydrofolate + N1-(5-Phospho-D-ribosyl)glycinamide <-> N2-Formyl-N1-(5-phospho-D-ribosyl)glycinamide + H+ + 5,6,7,8-Tetrahydrofolate | cytosol | 2.1.2.2 | k141_126_74 or k141_38_70 or k141_65_126 or k141_65_78 | -
Phosphoribosylformylglycinamidine synthase | ATP + N2-Formyl-N1-(5-phospho-D-ribosyl)glycinamide + L-Glutamine + H2O -> ADP + 2-(Formamido)-N1-(5-phospho-D-ribosyl)acetamidine + L-Glutamate + 2 H+ + Phosphate | cytosol | 6.3.5.3 | k141_91_57 | -
Phosphoribosylaminoimidazole synthase | ATP + 2-(Formamido)-N1-(5-phospho-D-ribosyl)acetamidine -> ADP + 5-amino-1-(5-phospho-D-ribosyl)imidazole + H+ + Phosphate | cytosol | 6.3.3.1 | k141_65_126 | -
Phosphoribosylaminoimidazole carboxylase | 5-amino-1-(5-phospho-D-ribosyl)imidazole + ATP + Bicarbonate -> 5-phosphoribosyl-5-carboxyaminoimidazole + ADP + H+ + Phosphate | cytosol | 6.3.4.18 | k141_38_70 or k141_62_24 | -
Phosphoribosylaminoimidazole carboxylase (mutase rxn) | 5-amino-1-(5-phospho-D-ribosyl)imidazole-4-carboxylate <-> 5-phosphoribosyl-5-carboxyaminoimidazole | cytosol | 5.4.99.18 | k141_62_24 | -
Fumarate dependent DHORD | (S)-Dihydroorotate + Fumarate -> Orotate + Succinate | cytosol | 1.3.98.1 | k141_126_56 or k141_81_65 | -
Orotate phosphoribosyltransferase | Orotidine 5'-phosphate + Diphosphate <-> Orotate + 5-Phospho-alpha-D-ribose 1-diphosphate | cytosol | 2.4.2.10 | k141_17_33 | -
Glutamine phosphoribosyldiphosphate amidotransferase | L-Glutamine + H2O + 5-Phospho-alpha-D-ribose 1-diphosphate -> L-Glutamate + Diphosphate + 5-Phospho-beta-D-ribosylamine | cytosol | 2.4.2.14 | k141_14_13 or k141_93_72 | -
Phosphoribosylglycinamide synthase | ATP + Glycine + 5-Phospho-beta-D-ribosylamine <-> ADP + N1-(5-Phospho-D-ribosyl)glycinamide + H+ + Phosphate | cytosol | 6.3.4.13 | k141_65_126 | -
GAR transformylase-T | ATP + Formate + N1-(5-Phospho-D-ribosyl)glycinamide -> ADP + N2-Formyl-N1-(5-phospho-D-ribosyl)glycinamide + H+ + Phosphate | cytosol | 2.1.2.- | k141_38_70 or k141_65_78 | -
Aspartate carbamoyltransferase | L-Aspartate + Carbamoyl phosphate -> N-Carbamoyl-L-aspartate + H+ + Phosphate | cytosol | 2.1.3.2 | k141_14_15 or k141_81_34 or (k141_27_30 and k141_81_34) | -
Dihydroorotase | (S)-Dihydroorotate + H2O <-> N-Carbamoyl-L-aspartate + H+ | cytosol | 3.5.2.3 | k141_14_15 or k141_27_30 or k141_88_43 | -
CTP synthase (glutamine) | ATP + L-Glutamine + H2O + UTP -> ADP + CTP + L-Glutamate + 2 H+ + Phosphate | cytosol | 6.3.4.2 | k141_81_20 | -
Dihydoorotic acid dehydrogenase (quinone8) | (S)-Dihydroorotate + Ubiquinone-8 -> Orotate + Ubiquinol-8 | cytosol | - | k141_81_64 or (k141_81_64 and k141_81_65) | -
Dihydroorotic acid (menaquinone-8) | (S)-Dihydroorotate + Menaquinone 8 -> Menaquinol 8 + Orotate | cytosol | - | k141_81_64 and k141_81_65 | -
Dihydoorotic acid dehydrogenase  irreversible | (S)-Dihydroorotate + O2 -> Hydrogen peroxide + Orotate | cytosol | 1.3.99.11 | k141_81_64 and k141_81_65 | -
IMP dehydrogenase | H2O + IMP + Nicotinamide adenine dinucleotide -> H+ + Nicotinamide adenine dinucleotide - reduced + Xanthosine 5'-phosphate | cytosol | 1.1.1.205 | k141_29_78 or k141_56_69 | -
GMP synthase | ATP + Ammonium + Xanthosine 5'-phosphate -> AMP + GMP + 2 H+ + Diphosphate | cytosol | 6.3.5.2 | k141_44_15 or k141_44_16 | -
Guanylate kinase  GMPdATP | DATP + GMP <-> DADP + GDP | cytosol | 2.7.4.8 | k141_101_33 | -
GMP synthase | ATP + L-Glutamine + H2O + Xanthosine 5'-phosphate -> AMP + L-Glutamate + GMP + 2 H+ + Diphosphate | cytosol | 6.3.5.2 | k141_40_70 or k141_44_15 or k141_44_16 | -
Orotidine-5'-phosphate decarboxylase | H+ + Orotidine 5'-phosphate -> CO2 + UMP | cytosol | 4.1.1.23 | k141_91_40 | -
Phosphoribosylaminoimidazolesuccinocarboxamide synthase | 5-amino-1-(5-phospho-D-ribosyl)imidazole-4-carboxylate + L-Aspartate + ATP -> (S)-2-[5-Amino-1-(5-phospho-D-ribosyl)imidazole-4-carboxamido]succinate + ADP + H+ + Phosphate | cytosol | 6.3.2.6 | k141_92_70 | -
YUMP synthetase | Alpha-D-Ribose 5-phosphate + Uracil <-> H2O + Pseudouridine 5 phosphate | cytosol | - | k141_45_75 or k141_92_73 or (k141_101_15 and k141_75_18) | -

Subsystem: Purine and Pyrimidine Biosynthesis